Organism: Rattus norvegicus
Category: Metabolite Pathway / Metabolic
Propagated by homology from SMP0018733

## Summary
A triglyceride (TG, triacylglycerol, TAG, or triacylglyceride) is an ester derived from glycerol and three fatty acids. Triglycerides are the main constituents of body fat in humans and other animals, as well as vegetable fat. They are also present in the blood to enable the bidirectional transference of adipose fat and blood glucose from the liver, and are a major component of human skin oils (Wikipedia). De novo biosynthesis of triglycerides is also known as the phosphatidic acid pathway, and it is mainly associated with the liver and adipose tissue. All membrane-localized enzymes are coloured dark green in the image. First, dihydroxyacetone phosphate (or glycerone phosphate) from glycolysis is used by the cytosolic enzyme glycerol-3-phosphate dehydrogenase [NAD(+)] to synthesize sn-glycerol 3-phosphate. Second, the mitochondrial outer membrane enzyme glycerol-3-phosphate acyltransferase esterifies an acyl-group to the sn-1 position of sn-glycerol 3-phosphate to form 1-acyl-sn-glycerol 3-phosphate (lysophosphatidic acid or LPA). The next three steps are localized to the endoplasmic reticulum membrane. The enzyme 1-acyl-sn-glycerol-3-phosphate acyltransferase converts LPA into phosphatidic acid (1,2-diacyl-sn-glycerol 3-phosphate) by esterifying an acyl-group to the sn-2 position of the glycerol backbone. Next, magnesium-dependent phosphatidate phosphatase catalyzes the conversion of phosphatidic acid into diacylglycerol. Last, the enzyme diacylglycerol O-acyltransferase synthesizes triacylglycerol from diacylglycerol and a fatty acyl-CoA.

## Steps
1. NADH + Dihydroxyacetone phosphate + Hydrogen Ion => NAD + Glycerol 3-phosphate; enzyme: Glycerol-3-phosphate dehydrogenase [NAD(+)], cytoplasmic (Gpd1l)
2. Stearoyl-CoA + Glycerol 3-phosphate => Coenzyme A + LPA(18:0/0:0); enzyme: Glycerol-3-phosphate acyltransferase 2, mitochondrial (Gpat2)
3. Transport: LPA(18:0/0:0) [Mitochondrial Outer Membrane] => LPA(18:0/0:0) [Endoplasmic Reticulum Membrane]
4. LPA(18:0/0:0) + alpha-Linolenoyl-CoA => Coenzyme A + PA(18:0/18:3(9Z,12Z,15Z)); enzyme: 1-acylglycerol-3-phosphate O-acyltransferase 1
5. PA(18:0/18:3(9Z,12Z,15Z)) + Water => DG(18:0/18:3(9Z,12Z,15Z)/0:0) + Phosphate; enzyme: Lipin 2
6. DG(18:0/18:3(9Z,12Z,15Z)/0:0) + Arachidonyl-CoA => Coenzyme A + TG(18:0/18:3(9Z,12Z,15Z)/20:4(5Z,8Z,11Z,14Z)); enzyme: Diacylglycerol O-acyltransferase (Dgat1)

## Linked pathways
Glycolysis via Dihydroxyacetone phosphate

## Proteins
Glycerol-3-phosphate dehydrogenase [NAD(+)] (Gpd1l, D3ZAP9); Glycerol-3-phosphate acyltransferase 2, mitochondrial (Gpat2, D3ZI76); 1-acylglycerol-3-phosphate O-acyltransferase 1; Lipin 2; Diacylglycerol O-acyltransferase 1 (Dgat1, Q9ERM3)

## Metabolites
Arachidonyl-CoA; Coenzyme A; DG(18:0/18:3(9Z,12Z,15Z)/0:0); Dihydroxyacetone phosphate; Glycerol 3-phosphate; Hydrogen Ion; LPA(18:0/0:0); NAD; NADH; PA(18:0/18:3(9Z,12Z,15Z)); Phosphate; Stearoyl-CoA; TG(18:0/18:3(9Z,12Z,15Z)/20:4(5Z,8Z,11Z,14Z)); Water; alpha-Linolenoyl-CoA

## References
PMID 15057822, PMID 22673903

Pathway: De Novo Triacylglycerol Biosynthesis TG(18:0/18:3(9Z,12Z,15Z)/20:4(5Z,8Z,11Z,14Z)) (SMP0089932, PW090952)